One subsystem of Achromobacter xylosoxidans GCA_022488505.1 (cristalzucsd/Achromobacter_xylosoxidans), a genome-scale metabolic model of Achromobacter xylosoxidans: 14 reactions and 18 genes.
The model file names no subsystems; reactions are grouped by the subsystem or pathway that their identifiers have in BiGG, VMH, KEGG or MetaCyc, so a group may be only a fragment of its pathway.

reaction | equation | compartment | EC | gene rule | PMID
Phosphoribosylpyrophosphate synthetase | Alpha-D-Ribose 5-phosphate + ATP <-> H+ + 5-Phospho-alpha-D-ribose 1-diphosphate + AMP | cytoplasm | 2.7.6.1 | G_MCH4589111__46__1 | -
ATP phosphoribosyltransferase | ATP + 5-Phospho-alpha-D-ribose 1-diphosphate -> 1-(5-Phosphoribosyl)-ATP + Diphosphate | cytoplasm | 2.4.2.17 | G_MCH4588386__46__1 and G_MCH4585133__46__1 | -
Phosphoribosyl-ATP pyrophosphatase | 1-(5-Phosphoribosyl)-ATP + H2O -> 1-(5-Phosphoribosyl)-AMP + H+ + Diphosphate | cytoplasm | 3.6.1.31 | G_MCH4588378__46__1 | -
Phosphoribosyl-AMP cyclohydrolase | 1-(5-Phosphoribosyl)-AMP + H2O -> 1-(5-Phosphoribosyl)-5-[(5-phosphoribosylamino)methylideneamino]imidazole-4-carboxamide | cytoplasm | 3.5.4.19 | G_MCH4588379__46__1 | -
1-(5-phosphoribosyl)-5-[(5-phosphoribosylamino)methylideneamino)imidazole-4-carboxamide isomerase | 1-(5-Phosphoribosyl)-5-[(5-phosphoribosylamino)methylideneamino]imidazole-4-carboxamide <-> 5-[(5-phospho-1-deoxyribulos-1-ylamino)methylideneamino]-1-(5-phosphoribosyl)imidazole-4-carboxamide | cytoplasm | 5.3.1.16 | G_MCH4588381__46__1 | -
Imidazole-glycerol-3-phosphate synthase | L-Glutamine + 5-[(5-phospho-1-deoxyribulos-1-ylamino)methylideneamino]-1-(5-phosphoribosyl)imidazole-4-carboxamide -> H+ + 5-Amino-1-(5-Phospho-D-ribosyl)imidazole-4-carboxamide + D-erythro-1-(Imidazol-4-yl)glycerol 3-phosphate + L-Glutamate | cytoplasm | 4.1.3.-, 2.4.2.- | G_MCH4588382__46__1 and G_MCH4588380__46__1 | -
Imidazoleglycerol-phosphate dehydratase | D-erythro-1-(Imidazol-4-yl)glycerol 3-phosphate -> 3-(Imidazol-4-yl)-2-oxopropyl phosphate + H2O | cytoplasm | 4.2.1.19 | G_MCH4588383__46__1 | -
Histidinol-phosphate transaminase | L-Glutamate + 3-(Imidazol-4-yl)-2-oxopropyl phosphate -> 2-Oxoglutarate + L-Histidinol phosphate | cytoplasm | 2.6.1.9 | G_MCH4588384__46__1 or G_MCH4585128__46__1 | -
Histidinol-phosphatase | L-Histidinol phosphate + H2O -> Phosphate + L-Histidinol | cytoplasm | 3.1.3.15 | G_MCH4589606__46__1 or G_MCH4584773__46__1 | -
Histidinol dehydrogenase | 2 NAD+ + H2O + L-Histidinol -> 3 H+ + L-Histidine + 2 NADH | cytoplasm | 1.1.1.23 | G_MCH4588385__46__1 | -
Histidase r | L-Histidine -> Ammonium + Urocanate | cytoplasm | 4.3.1.3 | G_MCH4586233__46__1 | -
Urocanase | H2O + Urocanate -> 4-Imidazolone-5-propanoate | cytoplasm | 4.2.1.49 | G_MCH4586231__46__1 | -
4 Imidazolone 5 propanoate propionase | H2O + 4-Imidazolone-5-propanoate -> N-Formimino-L-glutamate | cytoplasm | - | G_MCH4586234__46__1 | -
N Formimino L glutamate formiminohydrolase | H2O + N-Formimino-L-glutamate -> L-Glutamate + Formamide | cytoplasm | - | G_MCH4586815__46__1 | -

Genes: G_MCH4588386__46__1, G_MCH4585133__46__1, G_MCH4588385__46__1, G_MCH4588383__46__1, G_MCH4589111__46__1, G_MCH4588378__46__1, G_MCH4588379__46__1, G_MCH4588384__46__1, G_MCH4585128__46__1, G_MCH4589606__46__1, G_MCH4584773__46__1, G_MCH4586234__46__1, G_MCH4588382__46__1, G_MCH4588380__46__1, G_MCH4588381__46__1, G_MCH4586233__46__1, G_MCH4586815__46__1, G_MCH4586231__46__1

Subsystem: Histidine metabolism